Lactobacillus plantarum subsp. plantarum ST-III (Tjmoutinho/Lactobacillus): Aminobenzoate degradation
Organism: Lactiplantibacillus plantarum subsp. plantarum
3 reactions and 2 genes.
The model file names no subsystems; reactions are grouped by the subsystem or pathway that their identifiers have in BiGG, VMH, KEGG or MetaCyc, so a group may be only a fragment of its pathway.

1. Acylamide aminohydrolase (rxn03869_c), EC 3.5.1.4
   H2O + Benzamide -> NH3 + Benzoate  (cytosol)
   Genes: 889932_._4_._peg_._358

2. rxn03721 (rxn03721_c), EC 3.1.8.1
   H2O + DNTP <-> H+ + PNP + DETP  (cytosol)
   Genes: 889932_._4_._peg_._543

3. rxn03837 (rxn03837_c), EC 3.1.8.1
   H2O + Paraoxon <-> H+ + PNP + Diethylphosphoric acid  (cytosol)
   Genes: 889932_._4_._peg_._543

Genes: 889932_._4_._peg_._358, 889932_._4_._peg_._543